mannitol cycle in Citrobacter portucalensis
Subsystem of Citrobacter_portucalensis_Metacyc (JunGeng/Microbiota-D3), a genome-scale metabolic model of Citrobacter portucalensis. It holds 3 reactions and 6 genes.

1. fructokinase;ATP:D-fructose 6-phosphotransferase;manno(fructo)kinase, EC 2.7.1.4
   ATP + beta-D-fructofuranose => ADP + beta-D-fructofuranose 6-phosphate + H+  (system)
   Genes: WP_057068902.1 or WP_079934762.1 or WP_079935189.1

2. mannitol-1-phosphate 5-dehydrogenase, EC 1.1.1.17
   D-mannitol 1-phosphate + NAD+ <=> beta-D-fructofuranose 6-phosphate + NADH + H+  (system)
   Genes: WP_020996057.1
   Evidence: PMID 9309770

3. mannitol-1-phosphatase;mannose-1-phosphate phosphatase, EC 3.1.3.22
   D-mannitol 1-phosphate + H2O => D-mannitol + phosphate  (system)
   Genes: WP_008785348.1 or WP_079933928.1